Nitrogen cycle - Jatropha curcas (Barbados nut)
KEGG pathway jcu01310
Organism: Jatropha curcas (Barbados nut) (Eukaryotes > Plants > Eudicots > Spurge family)
Derived from the reference map by orthology, which does not show that the pathway is active here.
Class: Pathway map

[Assimilatory nitrate reduction, nitrate => ammonia (module M00531, complete in this genome)]
(1) Nitrate => Nitrite. Nitrite + NAD+ + H2O <=> Nitrate + NADH + H+ (R00794, EC 1.7.1.1, 1.7.1.2). Catalysed by nitrate reductase (NAD(P)H): 105638879. Alternatively: Nitrite + NADP+ + H2O <=> Nitrate + NADPH + H+ (R00796, EC 1.7.1.2, 1.7.1.3). Catalysed by nitrate reductase (NAD(P)H): 105638879.
(2) Nitrite => Ammonia. Ammonia + 2 H2O + 6 Oxidized ferredoxin <=> Nitrite + 6 Reduced ferredoxin + 6 H+ (R00790, EC 1.7.7.1). Catalysed by ferredoxin-nitrite reductase: NIR1 (105629830).

[Modules complete in this genome]
* Assimilatory nitrate reduction, nitrate => ammonia (M00531)
